Cylindrospermopsis_SEED_model (TZhang-ui/cyanobacteria-thermal-boundaries): Reactions with no subsystem (part 1 of 2)
Organism: an organism or community that the file does not name
339 reactions and 281 genes.

1. quinone reductase (rxn08977_c0), EC 1.6.5.2, 1.6.99.6
   NADPH + H+ + Ubiquinone-8 -> NADP + Ubiquinol-8  (cytosol_0)
   Genes: unknown genes and (HGD76_17190 or HGD76_03740 or HGD76_03735) and unknown genes

2. 2-Methylpropanoyl-CoA CoA-carbonylmutase (rxn00877_c0), EC 5.4.99.13
   Isobutyryl-CoA <-> Butyryl-CoA  (cytosol_0)
   Genes: HGD76_07565

3. FACOAL160(ISO) (rxn05250_c0), EC 6.2.1.3
   ATP + CoA + fa6 -> PPi + AMP + fa6coa  (cytosol_0)
   Genes: HGD76_21630 or HGD76_01960

4. 14-methyl-pentadecanoyl-ACP:[acyl-carrier-protein] transferase (rxn05456_c0), EC 2.3.1.0
   CoA + 2 H+ + 14-methyl-pentadecanoyl-ACP <-> fa6coa + ACP  (cytosol_0)
   Genes: HGD76_04275

5. Acyl carrier protein acetyltransferase (rxn05457_c0)
   CoA + Myristoyl-ACP <-> Myristoyl-CoA + ACP  (cytosol_0)
   Genes: HGD76_04275

6. stearyl-ACP:[acyl-carrier-protein] transferase (rxn05459_c0), EC 2.3.1.3
   CoA + H+ + Octodecanoyl-ACP <-> strcoa + ACP  (cytosol_0)
   Genes: HGD76_04275

7. 13-methyl-tetra-decanoyl-ACP:[acyl-carrier-protein] transferase (rxn05453_c0), EC 2.3.1.0
   CoA + 2 H+ + 13-methyl-tetra-decanoyl-ACP <-> fa3coa + ACP  (cytosol_0)
   Genes: HGD76_04275

8. 2-methylbutanoyl-CoA:[acyl-carrier-protein] transferase (rxn05358_c0), EC 2.3.1.0
   2-Methylbutyryl-CoA + ACP <-> CoA + H+ + 2-methylbutyryl-ACP  (cytosol_0)
   Genes: HGD76_04275

9. 4-methyl-3-oxo-hexanoyl-ACP:malonyl-[acyl-carrier-protein] C-acyltransferase (decarboxylating) (rxn05359_c0), EC 2.3.1.0
   Malonyl-acyl-carrierprotein- + 2-methylbutyryl-ACP -> CO2 + ACP + 4-methyl-3-oxo-hexanoyl-ACP  (cytosol_0)
   Genes: (HGD76_05965 or HGD76_13650) and HGD76_04270

10. 2-methylpropionyl-CoA:[acyl-carrier-protein] transferase (rxn05408_c0), EC 2.3.1.0
   Isobutyryl-CoA + ACP <-> CoA + H+ + isobutyryl-ACP  (cytosol_0)
   Genes: HGD76_04275

11. 2-methylpropionyl-ACP:malonyl-[acyl-carrier-protein] C-acyltransferase (decarboxylating) (rxn05409_c0), EC 2.3.1.0
   Malonyl-acyl-carrierprotein- + isobutyryl-ACP -> CO2 + ACP + 4-methyl-3-oxo-pentanoyl-ACP  (cytosol_0)
   Genes: (HGD76_05965 or HGD76_13650) and HGD76_04270

12. 14-methyl-hexa-decanoyl-ACP:[acyl-carrier-protein] transferase (rxn05452_c0), EC 2.3.1.0
   CoA + 2 H+ + 14-methyl-hexa-decanoyl-ACP <-> fa12coa + ACP  (cytosol_0)
   Genes: HGD76_04275

13. anteisoheptadecanoyl-glycerol-3-phosphate O-acyltransferase (rxn10206_c0), EC 2.3.1.15
   fa12coa + Glycerol-3-phosphate -> CoA + 1-anteisoheptadecanoyl-sn-glycerol 3-phosphate  (cytosol_0)
   Genes: unknown gene

14. anteisoheptadecanoyl-1-acylglycerol-3-phosphate O-acyltransferase (rxn10215_c0), EC 2.3.1.51
   1-anteisoheptadecanoyl-sn-glycerol 3-phosphate + fa12coa -> 1,2-dianteisoheptadecanoyl-sn-glycerol 3-phosphate + H+ + CoA  (cytosol_0)
   Genes: unknown gene

15. anteisoheptadecanoyl-Diacylglycerol kinase (rxn10254_c0), EC 2.7.1.107
   ATP + 1,2-Dianteisoheptadecanoyl-sn-glycerol <-> ADP + 1,2-dianteisoheptadecanoyl-sn-glycerol 3-phosphate  (cytosol_0)
   Genes: HGD76_03470

16. anteisoheptadecanoyl-phosphatidate cytidylyltransferase (rxn10221_c0), EC 2.7.7.41
   CTP + 1,2-dianteisoheptadecanoyl-sn-glycerol 3-phosphate <-> PPi + H+ + CDP-1,2-dianteisoheptadecanoylglycerol  (cytosol_0)
   Genes: HGD76_17565

17. anteisoheptadecanoyl-CDPdiacylglycerol:sn-glycerol-3-phosphate 3-phosphatidyltransferase (rxn10260_c0), EC 2.7.8.5
   Glycerol-3-phosphate + CDP-1,2-dianteisoheptadecanoylglycerol <-> CMP + Dianteisoheptadecanoylphosphatidylglycerophosphate  (cytosol_0)
   Genes: HGD76_01320

18. anteisoheptadecanoyl-Phosphatidylglycerophosphate phosphohydrolase (rxn10266_c0), EC 3.1.3.27
   H2O + Dianteisoheptadecanoylphosphatidylglycerophosphate -> H+ + Dianteisoheptadecanoylphosphatidylglycerol + Phosphate  (cytosol_0)
   Genes: unknown gene

19. anteisoheptadecanoyl-cardiolipin synthase (rxn10338_c0)
   2 Dianteisoheptadecanoylphosphatidylglycerol -> Anteisoheptadecanoylcardiolipin (B. subtilis) + Glycerol  (cytosol_0)
   Genes: unknown gene

20. Glycerophosphodiester phosphodiesterase (Glycerophosphoglycerol) (rxn08669_c0), EC 3.1.4.46
   H2O + Glycerophosphoglycerol <-> H+ + Glycerol-3-phosphate + Glycerol  (cytosol_0)
   Genes: HGD76_04895 or HGD76_18335 or HGD76_07130 or HGD76_18330 or HGD76_18325

21. isopentadecanoyl-CDPdiacylglycerol:sn-glycerol-3-phosphate 3-phosphatidyltransferase (rxn10262_c0), EC 2.7.8.5
   Glycerol-3-phosphate + CDP-1,2-diisopentadecanoylglycerol <-> CMP + Diisopentadecanoylphosphatidylglycerophosphate  (cytosol_0)
   Genes: HGD76_01320

22. Lysophospholipase L2 (2-acylglycerophosphotidate, n-C12:0) (rxn08817_c0), EC 3.1.1.5
   H2O + 2-dodecanoyl-sn-glycerol 3-phosphate <-> 2 H+ + Glycerol-3-phosphate + ddca  (cytosol_0)
   Genes: HGD76_10685

23. Lysophospholipase L1 (2-acylglycerophosphotidate, n-C12:0) (periplasm) (rxn08796_c0), EC 3.1.1.5
   H2O + 1-dodecanoyl-sn-glycerol 3-phosphate <-> H+ + Glycerol-3-phosphate + ddca  (cytosol_0)
   Genes: HGD76_10685

24. Lysophospholipase L2 (2-acylglycerophosphotidate, n-C18:1) (rxn08823_c0), EC 3.1.1.5
   H2O + 2-octadec-11-enoyl-sn-glycerol 3-phosphate <-> 2 H+ + Glycerol-3-phosphate + octadecenoate  (cytosol_0)
   Genes: HGD76_10685

25. Lysophospholipase L1 (2-acylglycerophosphotidate, n-C18:1) (periplasm) (rxn08802_c0), EC 3.1.1.5
   H2O + 1-octadec-11-enoyl-sn-glycerol 3-phosphate <-> 2 H+ + Glycerol-3-phosphate + octadecenoate  (cytosol_0)
   Genes: HGD76_10685

26. anteisopentadecanoyl-CDPdiacylglycerol:sn-glycerol-3-phosphate 3-phosphatidyltransferase (rxn10263_c0), EC 2.7.8.5
   Glycerol-3-phosphate + CDP-1,2-dianteisopentadecanoylglycerol <-> CMP + Dianteisopentadecanoylphosphatidylglycerophosphate  (cytosol_0)
   Genes: HGD76_01320

27. Lysophospholipase L1 (2-acylglycerophosphotidate, n-C16:0) (periplasm) (rxn08799_c0), EC 3.1.1.5
   H2O + 1-hexadecanoyl-sn-glycerol 3-phosphate <-> 2 H+ + Glycerol-3-phosphate + Palmitate  (cytosol_0)
   Genes: HGD76_10685

28. Phosphatidylglycerol synthase (n-C16:0) (rxn09111_c0), EC 2.7.8.5
   Glycerol-3-phosphate + CDP-1,2-dihexadecanoylglycerol <-> CMP + Phosphatidylglycerophosphate dihexadecanoyl  (cytosol_0)
   Genes: HGD76_01320

29. Phosphatidylglycerol synthase (n-C18:1) (rxn09114_c0), EC 2.7.8.5
   Glycerol-3-phosphate + CDP-1,2-dioctadec-11-enoylglycerol <-> CMP + Phosphatidylglycerophosphate dioctadec-11-enoyl  (cytosol_0)
   Genes: HGD76_01320

30. Lysophospholipase L2 (2-acylglycerophosphotidate, n-C18:0) (rxn08822_c0), EC 3.1.1.5
   H2O + 2-octadecanoyl-sn-glycerol 3-phosphate <-> 2 H+ + Glycerol-3-phosphate + ocdca  (cytosol_0)
   Genes: HGD76_10685

31. Lysophospholipase L1 (2-acylglycerophosphotidate, n-C18:0) (periplasm) (rxn08801_c0), EC 3.1.1.5
   H2O + 1-octadecanoyl-sn-glycerol 3-phosphate <-> H+ + Glycerol-3-phosphate + ocdca  (cytosol_0)
   Genes: HGD76_10685

32. isohexadecanoyl-CDPdiacylglycerol:sn-glycerol-3-phosphate 3-phosphatidyltransferase (rxn10264_c0), EC 2.7.8.5
   Glycerol-3-phosphate + CDP-1,2-diisohexadecanoylglycerol <-> CMP + Diisohexadecanoylphosphatidylglycerophosphate  (cytosol_0)
   Genes: HGD76_01320

33. Lysophospholipase L2 (2-acylglycerophosphotidate, n-C16:1) (rxn08821_c0), EC 3.1.1.5
   H2O + 2-hexadec-9-enoyl-sn-glycerol 3-phosphate <-> 2 H+ + Glycerol-3-phosphate + hexadecenoate  (cytosol_0)
   Genes: HGD76_10685

34. Phosphatidylglycerol synthase (n-C18:0) (rxn09113_c0), EC 2.7.8.5
   Glycerol-3-phosphate + CDP-1,2-dioctadecanoylglycerol <-> CMP + Phosphatidylglycerophosphate dioctadecanoyl  (cytosol_0)
   Genes: HGD76_01320

35. Lysophospholipase L2 (2-acylglycerophosphotidate, n-C16:0) (rxn08820_c0), EC 3.1.1.5
   H2O + 2-hexadecanoyl-sn-glycerol 3-phosphate <-> 2 H+ + Glycerol-3-phosphate + Palmitate  (cytosol_0)
   Genes: HGD76_10685

36. Phosphatidylglycerol synthase (n-C14:1) (rxn09110_c0), EC 2.7.8.5
   Glycerol-3-phosphate + CDP-1,2-ditetradec-7-enoylglycerol <-> CMP + Phosphatidylglycerophosphate ditetradec-7-enoyl  (cytosol_0)
   Genes: HGD76_01320

37. Lysophospholipase L2 (2-acylglycerophosphotidate, n-C14:0) (rxn08818_c0), EC 3.1.1.5
   H2O + 2-tetradecanoyl-sn-glycerol 3-phosphate <-> 2 H+ + Glycerol-3-phosphate + Myristic acid  (cytosol_0)
   Genes: HGD76_10685

38. Phosphatidylglycerol synthase (n-C14:0) (rxn09109_c0), EC 2.7.8.5
   Glycerol-3-phosphate + CDP-1,2-ditetradecanoylglycerol <-> CMP + Phosphatidylglycerophosphate ditetradecanoyl  (cytosol_0)
   Genes: HGD76_01320

39. isoheptadecanoyl-CDPdiacylglycerol:sn-glycerol-3-phosphate 3-phosphatidyltransferase (rxn10259_c0), EC 2.7.8.5
   Glycerol-3-phosphate + CDP-1,2-diisoheptadecanoylglycerol <-> CMP + Diisoheptadecanoylphosphatidylglycerophosphate  (cytosol_0)
   Genes: HGD76_01320

40. isoheptadecanoyl-Phosphatidylglycerophosphate phosphohydrolase (rxn10265_c0), EC 3.1.3.27
   Diisoheptadecanoylphosphatidylglycerophosphate + H2O -> Phosphate + Diisoheptadecanoylphosphatidylglycerol + H+  (cytosol_0)
   Genes: unknown gene

41. isoheptadecanoyl-cardiolipin synthase (rxn10337_c0)
   2 Diisoheptadecanoylphosphatidylglycerol -> Glycerol + Isoheptadecanoylcardiolipin (B. subtilis)  (cytosol_0)
   Genes: unknown gene

42. GramNegativeBiomass auto biomass A25 (bio1)
   0.200831 L-Asparagine + 0.50987 Glycine + 0.010648 phosphatidylethanolamine dioctadecanoyl + 0.00309647 S-Adenosyl-L-methionine + 0.0160207 dCTP + 0.00309647 5-Methyltetrahydrofolate + 0.00309647 Cu2+ + 0.00309647 NADP + 0.010648 Stearoylcardiolipin (B. subtilis) + 0.0250106 Peptidoglycan polymer (n subunits) + 0.00309647 Putrescine + 0.285438 L-Lysine + 0.00309647 Ubiquinone-8 + 0.0908319 UTP + 0.00309647 Siroheme + 0.00309647 Mg + 0.184355 L-Proline + 35.5403 H2O + 0.010648 Phosphatidylglycerol dioctadecanoyl + 0.00309647 Zn2+ + 0.120677 L-Tyrosine + 0.219088 L-Glutamate + 0.00309647 Fe2+ + 0.00309647 Menaquinone 8 + 0.241799 L-Isoleucine + 0.0792636 L-Histidine + 0.010648 Diisoheptadecanoylphosphatidylglycerol + 0.0160207 dATP + 0.0250106 Bactoprenyl diphosphate + 0.00309647 GSH + 0.200831 L-Aspartate + 0.00309647 Calomide + 0.00309647 Heme + 0.375389 L-Leucine + 0.0160207 TTP + 0.00309647 Ca2+ + 0.00309647 Riboflavin + 0.246697 L-Arginine + 0.00309647 Spermidine + 0.211073 L-Threonine + 0.00309647 Cl- + 0.010648 Isoheptadecanoylcardiolipin (B. subtilis) + 0.010648 Anteisoheptadecanoylcardiolipin (B. subtilis) + 0.00309647 FAD + 0.135407 GTP + 0.00309647 TPP + 0.00309647 ACP + 0.00309647 Sulfate + 0.00309647 K+ + 0.00309647 10-Formyltetrahydrofolate + 0.00309647 Tetrahydrofolate + 0.0841036 CTP + 0.00309647 NAD + 0.179456 L-Serine + Protein biosynthesis + 0.010648 Dianteisoheptadecanoylphosphatidylethanolamine + 0.127801 L-Methionine + 0.00309647 fe3 + 0.0761465 L-Cysteine + 0.00309647 Co2+ + 0.0472019 L-Tryptophan + 0.0160207 dGTP + 0.00309647 2-Demethylmenaquinone 8 + 0.219088 L-Glutamine + 0.352233 L-Valine + 0.427934 L-Alanine + 0.154519 L-Phenylalanine + 0.00309647 Mn2+ + 0.0250106 core oligosaccharide lipid A + 0.00309647 Pyridoxal phosphate + RNA transcription + DNA replication + 0.010648 Dianteisoheptadecanoylphosphatidylglycerol + 0.010648 Diisoheptadecanoylphosphatidylethanolamine + 40.1102 ATP + 0.00309647 CoA -> Biomass + 40 ADP + 0.00309647 Cobinamide + 0.00309647 Dimethylbenzimidazole + 0.00309647 apo-ACP + 0.484601 PPi + 39.9969 Phosphate + 40 H+ + 0.0250106 Peptidoglycan polymer (n-1 subunits)  (cytosol_0)

43. Teichoic acid (glucose substituted) export (rxn10195_c0), EC 3.6.3.40
   Prenol-45n teichoic acid-glucose substituted + Peptidoglycan polymer (n-1 subunits) <-> H+ + Undecaprenylphosphate + glycerol teichoic acid (n=45), linked, glucose substituted  (cytosol_0)
   Genes: HGD76_19195 and unknown gene

44. Teichoic acid (unsubstituted) export (rxn10194_c0), EC 3.6.3.40
   Prenol-45n teichoic acid + Peptidoglycan polymer (n-1 subunits) <-> H+ + Undecaprenylphosphate + glycerol teichoic acid (n=45), linked, unsubstituted  (cytosol_0)
   Genes: unknown gene and HGD76_19195

45. Teichoic acid (D-alanine substituted) export (rxn10196_c0), EC 3.6.3.40
   Prenol-45n teichoic acid-alanine substituted + Peptidoglycan polymer (n-1 subunits) <-> H+ + Undecaprenylphosphate + glycerol teichoic acid (n=45), linked, D-ala substituted  (cytosol_0)
   Genes: HGD76_19195 and unknown gene

46. Peptidoglycan subunit synthesis (rxn10199_c0)
   Undecaprenyl-diphospho-N-acetylmuramoyl--N-acetylglucosamine-L-ala-D-glu-meso-2-6-diaminopimeloyl-D-ala-D-ala + Peptidoglycan polymer (n-1 subunits) <-> Bactoprenyl diphosphate + Peptidoglycan polymer (n subunits)  (cytosol_0)
   Genes: HGD76_14955 or HGD76_04035 or HGD76_14450 or HGD76_16545

47. Lysophospholipase L1 (2-acylglycerophosphotidate, n-C16:1) (periplasm) (rxn08800_c0), EC 3.1.1.5
   H2O + 1-hexadec-9-enoyl-sn-glycerol 3-phosphate <-> 2 H+ + Glycerol-3-phosphate + hexadecenoate  (cytosol_0)
   Genes: HGD76_10685

48. isotetradecanoyl-CDPdiacylglycerol:sn-glycerol-3-phosphate 3-phosphatidyltransferase (rxn10261_c0), EC 2.7.8.5
   Glycerol-3-phosphate + CDP-1,2-diisotetradecanoylglycerol <-> CMP + Diisotetradecanoylphosphatidylglycerophosphate  (cytosol_0)
   Genes: HGD76_01320

49. Lysophospholipase L1 (2-acylglycerophosphotidate, n-C14:0) (periplasm) (rxn08797_c0), EC 3.1.1.5
   H2O + 1-tetradecanoyl-sn-glycerol 3-phosphate <-> H+ + Glycerol-3-phosphate + Myristic acid  (cytosol_0)
   Genes: HGD76_10685

50. Phosphatidylglycerol synthase (n-C12:0) (rxn09108_c0), EC 2.7.8.5
   Glycerol-3-phosphate + CDP-1,2-didodecanoylglycerol <-> CMP + Phosphatidylglycerophosphate didodecanoyl  (cytosol_0)
   Genes: HGD76_01320

51. Phosphatidylglycerol synthase (n-C16:1) (rxn09112_c0), EC 2.7.8.5
   Glycerol-3-phosphate + CDP-1,2-dihexadec-9-enoylglycerol <-> CMP + Phosphatidylglycerophosphate dihexadec-9-enoyl  (cytosol_0)
   Genes: HGD76_01320

52. isoheptadecanoyl-glycerol-3-phosphate O-acyltransferase (rxn10205_c0), EC 2.3.1.15
   fa11coa + Glycerol-3-phosphate -> 1-isoheptadecanoyl-sn-glycerol 3-phosphate + CoA  (cytosol_0)
   Genes: unknown gene

53. isoheptadecanoyl-1-acylglycerol-3-phosphate O-acyltransferase (rxn10214_c0), EC 2.3.1.51
   fa11coa + 1-isoheptadecanoyl-sn-glycerol 3-phosphate -> H+ + CoA + 1,2-diisoheptadecanoyl-sn-glycerol 3-phosphate  (cytosol_0)
   Genes: unknown gene

54. isoheptadecanoyl-Diacylglycerol kinase (rxn10253_c0), EC 2.7.1.107
   ATP + 1,2-Diisoheptadecanoyl-sn-glycerol <-> ADP + 1,2-diisoheptadecanoyl-sn-glycerol 3-phosphate  (cytosol_0)
   Genes: HGD76_03470

55. isoheptadecanoyl-phosphatidate cytidylyltransferase (rxn10220_c0), EC 2.7.7.41
   CTP + 1,2-diisoheptadecanoyl-sn-glycerol 3-phosphate <-> PPi + H+ + CDP-1,2-diisoheptadecanoylglycerol  (cytosol_0)
   Genes: HGD76_17565

56. isoheptadecanoyl-CDPdiacylglycerol-serine O-phosphatidyltransferase (rxn10226_c0), EC 2.7.8.8
   L-Serine + CDP-1,2-diisoheptadecanoylglycerol -> CMP + Diisoheptadecanoylphosphatidylserine + 2 H+  (cytosol_0)
   Genes: unknown gene

57. isoheptadecanoyl-phosphatidylserine decarboxylase (rxn10232_c0), EC 4.1.1.65
   Diisoheptadecanoylphosphatidylserine + 2 H+ -> Diisoheptadecanoylphosphatidylethanolamine + CO2  (cytosol_0)
   Genes: unknown gene

58. Lysophospholipase L2 (2-acylglycerophosphoethanolamine, n-C14:0) (rxn08839_c0), EC 3.1.1.5
   H2O + 2-Acyl-sn-glycero-3-phosphoethanolamine tetradecanoyl <-> H+ + Glycerophosphoethanolamine + Myristic acid  (cytosol_0)
   Genes: HGD76_10685

59. Lysophospholipase L1 (2-acylglycerophosphoethanolamine, n-C16:1) (periplasm) (rxn08807_c0), EC 3.1.1.5
   H2O + 1-Acyl-sn-glycero-3-phosphoethanolamine hexadec-9-enoyl <-> H+ + Glycerophosphoethanolamine + hexadecenoate  (cytosol_0)
   Genes: HGD76_10685

60. Lysophospholipase L2 (2-acylglycerophosphoethanolamine, n-C12:0) (rxn08838_c0), EC 3.1.1.5
   H2O + 2-Acyl-sn-glycero-3-phosphoethanolamine dodecanoyl <-> H+ + Glycerophosphoethanolamine + ddca  (cytosol_0)
   Genes: HGD76_10685

61. Lysophospholipase L1 (2-acylglycerophosphoethanolamine, n-C18:1) (periplasm) (rxn08809_c0), EC 3.1.1.5
   H2O + L-2-Lysophosphatidylethanolamine <-> H+ + Glycerophosphoethanolamine + octadecenoate  (cytosol_0)
   Genes: HGD76_10685

62. Lysophospholipase L2 (2-acylglycerophosphoethanolamine, n-C16:0) (rxn08841_c0), EC 3.1.1.5
   H2O + 2-Acyl-sn-glycero-3-phosphoethanolamine (n-C16:0) <-> H+ + Palmitate + Glycerophosphoethanolamine  (cytosol_0)
   Genes: HGD76_10685

63. Lysophospholipase L1 (2-acylglycerophosphoglycerol, n-C16:0) (periplasm) (rxn08813_c0), EC 3.1.1.5
   H2O + 1-Acyl-sn-glycero-3-phosphoglycerol hexadecanoyl <-> H+ + Palmitate + Glycerophosphoglycerol  (cytosol_0)
   Genes: HGD76_10685

64. Lysophospholipase L2 (2-acylglycerophosphoglycerol, n-C16:0) (rxn08848_c0), EC 3.1.1.5
   H2O + 2-Acyl-sn-glycero-3-phosphoglycerol hexadecanoyl <-> H+ + Palmitate + Glycerophosphoglycerol  (cytosol_0)
   Genes: HGD76_10685

65. Lysophospholipase L1 (2-acylglycerophosphoethanolamine, n-C16:0) (periplasm) (rxn08806_c0), EC 3.1.1.5
   H2O + 1-Acyl-sn-glycero-3-phosphoethanolamine hexadecanoyl <-> H+ + Palmitate + Glycerophosphoethanolamine  (cytosol_0)
   Genes: HGD76_10685

66. Lysophospholipase L2 (2-acylglycerophosphoethanolamine, n-C18:1) (rxn08844_c0), EC 3.1.1.5
   H2O + 2-Acyl-sn-glycero-3-phosphoethanolamine octadec-11-enoyl <-> H+ + Glycerophosphoethanolamine + octadecenoate  (cytosol_0)
   Genes: HGD76_10685

67. Lysophospholipase L2 (2-acylglycerophosphoethanolamine, n-C18:0) (rxn08843_c0), EC 3.1.1.5
   H2O + 2-Acyl-sn-glycero-3-phosphoethanolamine (n-C18:0) <-> H+ + Glycerophosphoethanolamine + ocdca  (cytosol_0)
   Genes: HGD76_10685

68. Lysophospholipase L1 (2-acylglycerophosphoethanolamine, n-C14:0) (periplasm) (rxn08804_c0), EC 3.1.1.5
   H2O + 1-Acyl-sn-glycero-3-phosphoethanolamine tetradecanoyl <-> H+ + Glycerophosphoethanolamine + Myristic acid  (cytosol_0)
   Genes: HGD76_10685

69. Lysophospholipase L1 (2-acylglycerophosphoethanolamine, n-C12:0) (periplasm) (rxn08803_c0), EC 3.1.1.5
   H2O + 1-Acyl-sn-glycero-3-phosphoethanolamine dodecanoyl <-> H+ + Glycerophosphoethanolamine + ddca  (cytosol_0)
   Genes: HGD76_10685

70. Lysophospholipase L1 (2-acylglycerophosphoethanolamine, n-C14:1) (periplasm) (rxn08805_c0), EC 3.1.1.5
   H2O + 1-Acyl-sn-glycero-3-phosphoethanolamine tetradec-7-enoyl <-> H+ + Glycerophosphoethanolamine + tetradecenoate  (cytosol_0)
   Genes: HGD76_10685

71. Lysophospholipase L2 (2-acylglycerophosphoethanolamine, n-C16:1) (rxn08842_c0), EC 3.1.1.5
   H2O + 2-Acyl-sn-glycero-3-phosphoethanolamine hexadec-9-enoyl <-> H+ + Glycerophosphoethanolamine + hexadecenoate  (cytosol_0)
   Genes: HGD76_10685

72. Lysophospholipase L1 (2-acylglycerophosphoglycerol, n-C16:1) (periplasm) (rxn08814_c0), EC 3.1.1.5
   H2O + 1-Acyl-sn-glycero-3-phosphoglycerol hexadec-9-enoyl <-> H+ + Glycerophosphoglycerol + hexadecenoate  (cytosol_0)
   Genes: HGD76_10685

73. Lysophospholipase L2 (2-acylglycerophosphoglycerol, n-C12:0) (rxn08845_c0), EC 3.1.1.5
   H2O + 2-Acyl-sn-glycero-3-phosphoglycerol dodecanoyl <-> H+ + ddca + Glycerophosphoglycerol  (cytosol_0)
   Genes: HGD76_10685

74. Lysophospholipase L1 (2-acylglycerophosphoglycerol, n-C12:0) (periplasm) (rxn08810_c0), EC 3.1.1.5
   H2O + 1-Acyl-sn-glycero-3-phosphoglycerol dodecanoyl <-> H+ + ddca + Glycerophosphoglycerol  (cytosol_0)
   Genes: HGD76_10685

75. Lysophospholipase L1 (2-acylglycerophosphoglycerol, n-C18:0) (periplasm) (rxn08815_c0), EC 3.1.1.5
   H2O + 1-Acyl-sn-glycero-3-phosphoglycerol octadecanoyl <-> H+ + ocdca + Glycerophosphoglycerol  (cytosol_0)
   Genes: HGD76_10685

76. Lysophospholipase L2 (2-acylglycerophosphoglycerol, n-C18:0) (rxn08850_c0), EC 3.1.1.5
   H2O + 2-Acyl-sn-glycero-3-phosphoglycerol octadecanoyl <-> H+ + ocdca + Glycerophosphoglycerol  (cytosol_0)
   Genes: HGD76_10685

77. Phospholipase A2 (phosphatidate, n-C18:0) (periplasm) (rxn09149_c0), EC 3.1.1.4
   1-octadecanoyl-sn-glycerol 3-phosphate + ocdca + 2 H+ -> H2O + 1,2-dioctadecanoyl-sn-glycerol 3-phosphate  (cytosol_0)
   Genes: unknown gene

78. CDP-diacylglycerol synthetase (n-C18:0) (rxn08311_c0), EC 2.7.7.41
   CTP + 1,2-dioctadecanoyl-sn-glycerol 3-phosphate <-> PPi + H+ + CDP-1,2-dioctadecanoylglycerol  (cytosol_0)
   Genes: HGD76_17565

79. Phosphatidylserine syntase (n-C18:0) (rxn09210_c0), EC 2.7.8.8
   CDP-1,2-dioctadecanoylglycerol + L-Serine -> 2 H+ + CMP + phosphatidylserine dioctadecanoyl  (cytosol_0)
   Genes: unknown gene

80. Phosphatidylserine decarboxylase (n-C18:0) (rxn09202_c0), EC 4.1.1.65
   2 H+ + phosphatidylserine dioctadecanoyl -> phosphatidylethanolamine dioctadecanoyl + CO2  (cytosol_0)
   Genes: unknown gene

81. diacylglycerol kinase (n-C18:0) (rxn08299_c0), EC 2.7.1.107
   ATP + 1,2-Diacyl-sn-glycerol dioctadecanoyl <-> ADP + 1,2-dioctadecanoyl-sn-glycerol 3-phosphate  (cytosol_0)
   Genes: HGD76_03470

82. Phospholipase A2 (phosphatidylglycerol, n-C18:0) (periplasm) (rxn09163_c0), EC 3.1.1.4
   ocdca + H+ + 1-Acyl-sn-glycero-3-phosphoglycerol octadecanoyl -> H2O + Phosphatidylglycerol dioctadecanoyl  (cytosol_0)
   Genes: unknown gene

83. stearoyl-cardiolipin synthase (rxn10336_c0)
   2 Phosphatidylglycerol dioctadecanoyl -> Glycerol + Stearoylcardiolipin (B. subtilis)  (cytosol_0)
   Genes: unknown gene

84. Lysophospholipase L1 (2-acylglycerophosphoglycerol, n-C14:1) (periplasm) (rxn08812_c0), EC 3.1.1.5
   H2O + 1-Acyl-sn-glycero-3-phosphoglycerol tetradec-7-enoyl <-> H+ + Glycerophosphoglycerol + tetradecenoate  (cytosol_0)
   Genes: HGD76_10685

85. Lysophospholipase L2 (2-acylglycerophosphoglycerol, n-C14:0) (rxn08846_c0), EC 3.1.1.5
   H2O + 2-Acyl-sn-glycero-3-phosphoglycerol tetradecanoyl <-> H+ + Glycerophosphoglycerol + Myristic acid  (cytosol_0)
   Genes: HGD76_10685

86. Lysophospholipase L2 (2-acylglycerophosphoglycerol, n-C18:1) (rxn08851_c0), EC 3.1.1.5
   H2O + 2-Acyl-sn-glycero-3-phosphoglycerol octadec-11-enoyl <-> H+ + Glycerophosphoglycerol + octadecenoate  (cytosol_0)
   Genes: HGD76_10685

87. Lysophospholipase L1 (2-acylglycerophosphoglycerol, n-C14:0) (periplasm) (rxn08811_c0), EC 3.1.1.5
   H2O + 1-Acyl-sn-glycero-3-phosphoglycerol tetradecanoyl <-> H+ + Glycerophosphoglycerol + Myristic acid  (cytosol_0)
   Genes: HGD76_10685

88. Lysophospholipase L1 (2-acylglycerophosphoglycerol, n-C18:1) (periplasm) (rxn08816_c0), EC 3.1.1.5
   H2O + 1-Acyl-sn-glycero-3-phosphoglycerol octadec-11-enoyl <-> H+ + Glycerophosphoglycerol + octadecenoate  (cytosol_0)
   Genes: HGD76_10685

89. Lysophospholipase L2 (2-acylglycerophosphoglycerol, n-C16:1) (rxn08849_c0), EC 3.1.1.5
   H2O + 2-Acyl-sn-glycero-3-phosphoglycerol hexadec-9-enoyl <-> H+ + Glycerophosphoglycerol + hexadecenoate  (cytosol_0)
   Genes: HGD76_10685

90. fatty-acid--CoA ligase (hexadecenoate), peroxisomal (rxn09450_c0)
   ATP + CoA + hexadecenoate -> PPi + AMP + Hexadecenoyl-CoA  (cytosol_0)
   Genes: HGD76_21630 or HGD76_01960

91. fatty-acid--CoA ligase (octadecenoate) (rxn09448_c0)
   ATP + CoA + octadecenoate -> PPi + AMP + Octadecenoyl-CoA  (cytosol_0)
   Genes: HGD76_01960 or HGD76_21630

92. anteisoheptadecanoyl-CDPdiacylglycerol-serine O-phosphatidyltransferase (rxn10227_c0), EC 2.7.8.8
   CDP-1,2-dianteisoheptadecanoylglycerol + L-Serine -> Dianteisoheptadecanoylphosphatidylserine + 2 H+ + CMP  (cytosol_0)
   Genes: unknown gene

93. anteisoheptadecanoyl-phosphatidylserine decarboxylase (rxn10233_c0), EC 4.1.1.65
   Dianteisoheptadecanoylphosphatidylserine + 2 H+ -> CO2 + Dianteisoheptadecanoylphosphatidylethanolamine  (cytosol_0)
   Genes: unknown gene

94. 12-methyl-tetra-decanoyl-ACP:[acyl-carrier-protein] transferase (rxn05451_c0), EC 2.3.1.0
   CoA + 2 H+ + 12-methyl-tetra-decanoyl-ACP <-> fa4coa + ACP  (cytosol_0)
   Genes: HGD76_04275

95. 12-methyl-tridecanoyl-ACP:[acyl-carrier-protein] transferase (rxn05455_c0), EC 2.3.1.0
   CoA + 2 H+ + 12-methyl-tridecanoyl-ACP <-> fa1coa + ACP  (cytosol_0)
   Genes: HGD76_04275

96. 15-methyl-hexa-decanoyl-ACP:[acyl-carrier-protein] transferase (rxn05454_c0), EC 2.3.1.0
   CoA + 2 H+ + 15-methyl-hexa-decanoyl-ACP <-> fa11coa + ACP  (cytosol_0)
   Genes: HGD76_04275

97. 3-methylbutanoyl-CoA:[acyl-carrier-protein] transferase (rxn05383_c0), EC 2.3.1.0
   Isovaleryl-CoA + ACP <-> CoA + H+ + isovaleryl-ACP  (cytosol_0)
   Genes: HGD76_04275

98. 3-methylbutanoyl-ACP:malonyl-[acyl-carrier-protein] C-acyltransferase (decarboxylating) (rxn05384_c0), EC 2.3.1.0
   Malonyl-acyl-carrierprotein- + isovaleryl-ACP -> CO2 + ACP + 5-methyl-3-oxo-hexanoyl-ACP  (cytosol_0)
   Genes: (HGD76_13650 or HGD76_05965) and HGD76_04270

99. fatty-acyl-ACP synthase (n-C14:0ACP), mitochondrial (rxn09436_c0)
   CO2 + Myristoyl-ACP + ACP + H2O + 2 NADP -> Malonyl-acyl-carrierprotein- + Dodecanoyl-ACP + 2 NADPH + 2 H+  (cytosol_0)
   Genes: unknown gene

100. 7-methyl-octanoyl-ACP:malonyl-[acyl-carrier-protein] C-acyltransferase (decarboxylating) (rxn05392_c0), EC 2.3.1.0
   Malonyl-acyl-carrierprotein- + 7-methyl-octanoyl-ACP -> CO2 + ACP + 9-methyl-3-oxo-decanoyl-ACP  (cytosol_0)
   Genes: HGD76_04270 and (HGD76_05965 or HGD76_13650)

101. 9-methyl-3-oxo-decanoyl-ACP:NADP+ oxidoreductase (rxn05393_c0), EC 1.1.1.0
   NADPH + 9-methyl-3-oxo-decanoyl-ACP + H+ -> 9-methyl-3-hydroxy-decanoyl-ACP + NADP  (cytosol_0)
   Genes: unknown gene

102. 9-methyl-3-hydroxy-decanoyl-ACP hydro-lyase (rxn05394_c0), EC 4.2.1.0
   9-methyl-3-hydroxy-decanoyl-ACP -> 9-methyl-trans-dec-2-enoyl-ACP + H2O  (cytosol_0)
   Genes: unknown gene

103. 9-methyl-trans-dec-2-enoyl-ACP:NAD+ oxidoreductase (A-specific) (rxn05441_c0), EC 1.3.1.0
   NADH + H+ + 9-methyl-trans-dec-2-enoyl-ACP -> NAD + 9-methyl-decanoyl-ACP  (cytosol_0)
   Genes: HGD76_07810

104. 9-methyl-decanoyl-ACP:malonyl-[acyl-carrier-protein] C-acyltransferase (decarboxylating) (rxn05396_c0), EC 2.3.1.0
   Malonyl-acyl-carrierprotein- + 9-methyl-decanoyl-ACP -> CO2 + ACP + 11-methyl-3-oxo-dodecanoyl-ACP  (cytosol_0)
   Genes: HGD76_04270 and (HGD76_05965 or HGD76_13650)

105. 11-methyl-3-oxo-dodecanoyl-ACP:NADP+ oxidoreductase (rxn05397_c0), EC 1.1.1.0
   H+ + NADPH + 11-methyl-3-oxo-dodecanoyl-ACP -> NADP + 11-methyl-3-hydroxy-dodecanoyl-ACP  (cytosol_0)
   Genes: unknown gene

106. 11-methyl-3-hydroxy-dodecanoyl-ACP hydro-lyase (rxn05398_c0), EC 4.2.1.0
   11-methyl-3-hydroxy-dodecanoyl-ACP -> H2O + 11-methyl-trans-dodec-2-enoyl-ACP  (cytosol_0)
   Genes: unknown gene

107. 11-methyl-trans-dodec-2-enoyl-ACP:NAD+ oxidoreductase (A-specific) (rxn05442_c0), EC 1.3.1.0
   NADH + H+ + 11-methyl-trans-dodec-2-enoyl-ACP -> NAD + 11-methyl-dodecanoyl-ACP  (cytosol_0)
   Genes: HGD76_07810

108. 11-methyl-dodecanoyl-ACP:malonyl-[acyl-carrier-protein] C-acyltransferase (decarboxylating) (rxn05400_c0), EC 2.3.1.0
   Malonyl-acyl-carrierprotein- + 11-methyl-dodecanoyl-ACP -> CO2 + ACP + 13-methyl-3-oxo-tetra-decanoyl-ACP  (cytosol_0)
   Genes: (HGD76_13650 or HGD76_05965) and HGD76_04270

109. 13-methyl-3-oxo-tetra-decanoyl-ACP:NADP+ oxidoreductase (rxn05401_c0), EC 1.1.1.0
   H+ + NADPH + 13-methyl-3-oxo-tetra-decanoyl-ACP -> NADP + 13-methyl-3-hydroxy-tetra-decanoyl-ACP  (cytosol_0)
   Genes: unknown gene

110. 13-methyl-3-hydroxy-tetra-decanoyl-ACP hydro-lyase (rxn05402_c0), EC 4.2.1.0
   13-methyl-3-hydroxy-tetra-decanoyl-ACP -> H2O + 13-methyl-trans-tetra-dec-2-enoyl-ACP  (cytosol_0)
   Genes: unknown gene

111. 13-methyl-trans-tetra-dec-2-enoyl-ACP:NAD+ oxidoreductase (A-specific) (rxn05443_c0), EC 1.3.1.0
   NADH + H+ + 13-methyl-trans-tetra-dec-2-enoyl-ACP -> NAD + 13-methyl-tetra-decanoyl-ACP  (cytosol_0)
   Genes: HGD76_07810

112. 13-methyl-tetra-decanoyl-ACP:malonyl-[acyl-carrier-protein] C-acyltransferase (decarboxylating) (rxn05404_c0), EC 2.3.1.0
   Malonyl-acyl-carrierprotein- + 13-methyl-tetra-decanoyl-ACP -> CO2 + ACP + 15-methyl-3-oxo-hexa-decanoyl-ACP  (cytosol_0)
   Genes: (HGD76_13650 or HGD76_05965) and HGD76_04270

113. 15-methyl-3-oxo-hexa-decanoyl-ACP:NADP+ oxidoreductase (rxn05405_c0), EC 1.1.1.0
   15-methyl-3-oxo-hexa-decanoyl-ACP + H+ + NADPH -> 15-methyl-3-hydroxy-hexa-decanoyl-ACP + NADP  (cytosol_0)
   Genes: unknown gene

114. 15-methyl-3-hydroxy-hexa-decanoyl-ACP hydro-lyase (rxn05406_c0), EC 4.2.1.0
   15-methyl-3-hydroxy-hexa-decanoyl-ACP -> H2O + 15-methyl-trans-hexa-dec-2-enoyl-ACP  (cytosol_0)
   Genes: unknown gene

115. 15-methyl-trans-hexa-dec-2-enoyl-ACP:NAD+ oxidoreductase (A-specific) (rxn05444_c0), EC 1.3.1.0
   NADH + H+ + 15-methyl-trans-hexa-dec-2-enoyl-ACP -> NAD + 15-methyl-hexa-decanoyl-ACP  (cytosol_0)
   Genes: HGD76_07810

116. 6-methyl-octanoyl-ACP:malonyl-[acyl-carrier-protein] C-acyltransferase (decarboxylating) (rxn05367_c0), EC 2.3.1.0
   Malonyl-acyl-carrierprotein- + 6-methyl-octanoyl-ACP -> CO2 + ACP + 8-methyl-3-oxo-decanoyl-ACP  (cytosol_0)
   Genes: HGD76_04270 and (HGD76_13650 or HGD76_05965)

117. 8-methyl-3-oxo-decanoyl-ACP:NADP+ oxidoreductase (rxn05368_c0), EC 1.1.1.0
   NADPH + 8-methyl-3-oxo-decanoyl-ACP + H+ -> 8-methyl-3-hydroxy-decanoyl-ACP + NADP  (cytosol_0)
   Genes: unknown gene

118. 8-methyl-3-hydroxy-decanoyl-ACP hydro-lyase (rxn05369_c0), EC 4.2.1.0
   8-methyl-3-hydroxy-decanoyl-ACP -> 8-methyl-trans-dec-2-enoyl-ACP + H2O  (cytosol_0)
   Genes: unknown gene

119. 8-methyl-trans-dec-2-enoyl-ACP:NAD+ oxidoreductase (A-specific) (rxn05435_c0), EC 1.3.1.0
   NADH + H+ + 8-methyl-trans-dec-2-enoyl-ACP -> NAD + 8-methyl-decanoyl-ACP  (cytosol_0)
   Genes: HGD76_07810

120. 8-methyl-decanoyl-ACP:malonyl-[acyl-carrier-protein] C-acyltransferase (decarboxylating) (rxn05371_c0), EC 2.3.1.0
   Malonyl-acyl-carrierprotein- + 8-methyl-decanoyl-ACP -> CO2 + ACP + 10-methyl-3-oxo-dodecanoyl-ACP  (cytosol_0)
   Genes: HGD76_04270 and (HGD76_13650 or HGD76_05965)

121. 10-methyl-3-oxo-dodecanoyl-ACP:NADP+ oxidoreductase (rxn05372_c0), EC 1.1.1.0
   10-methyl-3-oxo-dodecanoyl-ACP + NADPH + H+ -> 10-methyl-3-hydroxy-dodecanoyl-ACP + NADP  (cytosol_0)
   Genes: unknown gene

122. 10-methyl-3-hydroxy-dodecanoyl-ACP hydro-lyase (rxn05373_c0), EC 4.2.1.0
   10-methyl-3-hydroxy-dodecanoyl-ACP -> H2O + 10-methyl-trans-dodec-2-enoyl-ACP  (cytosol_0)
   Genes: unknown gene

123. 10-methyl-trans-dodec-2-enoyl-ACP:NAD+ oxidoreductase (A-specific) (rxn05436_c0), EC 1.3.1.0
   NADH + H+ + 10-methyl-trans-dodec-2-enoyl-ACP -> NAD + 10-methyl-dodecanoyl-ACP  (cytosol_0)
   Genes: HGD76_07810

124. 10-methyl-dodecanoyl-ACP:malonyl-[acyl-carrier-protein] C-acyltransferase (decarboxylating) (rxn05375_c0), EC 2.3.1.0
   Malonyl-acyl-carrierprotein- + 10-methyl-dodecanoyl-ACP -> CO2 + ACP + 12-methyl-3-oxo-tetra-decanoyl-ACP  (cytosol_0)
   Genes: HGD76_04270 and (HGD76_05965 or HGD76_13650)

125. 12-methyl-3-oxo-tetra-decanoyl-ACP:NADP+ oxidoreductase (rxn05376_c0), EC 1.1.1.0
   NADPH + H+ + 12-methyl-3-oxo-tetra-decanoyl-ACP -> 12-methyl-3-hydroxy-tetra-decanoyl-ACP + NADP  (cytosol_0)
   Genes: unknown gene

126. 12-methyl-3-hydroxy-tetra-decanoyl-ACP hydro-lyase (rxn05377_c0), EC 4.2.1.0
   12-methyl-3-hydroxy-tetra-decanoyl-ACP -> 12-methyl-trans-tetra-dec-2-enoyl-ACP + H2O  (cytosol_0)
   Genes: unknown gene

127. 12-methyl-trans-tetra-dec-2-enoyl-ACP:NAD+ oxidoreductase (A-specific) (rxn05437_c0), EC 1.3.1.0
   NADH + H+ + 12-methyl-trans-tetra-dec-2-enoyl-ACP -> NAD + 12-methyl-tetra-decanoyl-ACP  (cytosol_0)
   Genes: HGD76_07810

128. 12-methyl-tetra-decanoyl-ACP:malonyl-[acyl-carrier-protein] C-acyltransferase (decarboxylating) (rxn05379_c0), EC 2.3.1.0
   Malonyl-acyl-carrierprotein- + 12-methyl-tetra-decanoyl-ACP -> CO2 + ACP + 14-methyl-3-oxo-hexa-decanoyl-ACP  (cytosol_0)
   Genes: HGD76_04270 and (HGD76_05965 or HGD76_13650)

129. 14-methyl-3-oxo-hexa-decanoyl-ACP:NADP+ oxidoreductase (rxn05380_c0), EC 1.1.1.0
   NADPH + 14-methyl-3-oxo-hexa-decanoyl-ACP + H+ -> 14-methyl-3-hydroxy-hexa-decanoyl-ACP + NADP  (cytosol_0)
   Genes: unknown gene

130. 14-methyl-3-hydroxy-hexa-decanoyl-ACP hydro-lyase (rxn05381_c0), EC 4.2.1.0
   14-methyl-3-hydroxy-hexa-decanoyl-ACP -> H2O + 14-methyl-trans-hexa-dec-2-enoyl-ACP  (cytosol_0)
   Genes: unknown gene

131. 14-methyl-trans-hexa-dec-2-enoyl-ACP:NAD+ oxidoreductase (A-specific) (rxn05438_c0), EC 1.3.1.0
   NADH + H+ + 14-methyl-trans-hexa-dec-2-enoyl-ACP -> NAD + 14-methyl-hexa-decanoyl-ACP  (cytosol_0)
   Genes: HGD76_07810

132. 4-methyl-pentanoyl-ACP:malonyl-[acyl-carrier-protein] C-acyltransferase (decarboxylating) (rxn05413_c0), EC 2.3.1.0
   Malonyl-acyl-carrierprotein- + 4-methyl-pentanoyl-ACP -> CO2 + ACP + 6-methyl-3-oxo-heptanoyl-ACP  (cytosol_0)
   Genes: HGD76_04270 and (HGD76_13650 or HGD76_05965)

133. 6-methyl-heptanoyl-ACP:malonyl-[acyl-carrier-protein] C-acyltransferase (decarboxylating) (rxn05417_c0), EC 2.3.1.0
   Malonyl-acyl-carrierprotein- + 6-methyl-heptanoyl-ACP -> CO2 + ACP + 8-methyl-3-oxo-nonanoyl-ACP  (cytosol_0)
   Genes: HGD76_04270 and (HGD76_13650 or HGD76_05965)

134. 12-methyl-tridecanoyl-ACP:malonyl-[acyl-carrier-protein] C-acyltransferase (decarboxylating) (rxn05429_c0), EC 2.3.1.0
   Malonyl-acyl-carrierprotein- + 12-methyl-tridecanoyl-ACP -> CO2 + ACP + 14-methyl-3-oxo-pentadecanoyl-ACP  (cytosol_0)
   Genes: (HGD76_13650 or HGD76_05965) and HGD76_04270

135. 5-methyl-hexanoyl-ACP:malonyl-[acyl-carrier-protein] C-acyltransferase (decarboxylating) (rxn05388_c0), EC 2.3.1.0
   Malonyl-acyl-carrierprotein- + 5-methyl-hexanoyl-ACP -> CO2 + ACP + 7-methyl-3-oxo-octanoyl-ACP  (cytosol_0)
   Genes: (HGD76_13650 or HGD76_05965) and HGD76_04270

136. 7-methyl-3-oxo-octanoyl-ACP:NADP+ oxidoreductase (rxn05389_c0), EC 1.1.1.0
   H+ + NADPH + 7-methyl-3-oxo-octanoyl-ACP -> NADP + 7-methyl-3-hydroxy-octanoyl-ACP  (cytosol_0)
   Genes: unknown gene

137. 7-methyl-3-hydroxy-octanoyl-ACP hydro-lyase (rxn05390_c0), EC 4.2.1.0
   7-methyl-3-hydroxy-octanoyl-ACP -> 7-methyl-trans-oct-2-enoyl-ACP + H2O  (cytosol_0)
   Genes: unknown gene

138. 7-methyl-trans-oct-2-enoyl-ACP:NAD+ oxidoreductase (A-specific) (rxn05440_c0), EC 1.3.1.0
   NADH + H+ + 7-methyl-trans-oct-2-enoyl-ACP -> NAD + 7-methyl-octanoyl-ACP  (cytosol_0)
   Genes: HGD76_07810

139. 4-methyl-hexanoyl-ACP:malonyl-[acyl-carrier-protein] C-acyltransferase (decarboxylating) (rxn05363_c0), EC 2.3.1.0
   Malonyl-acyl-carrierprotein- + 4-methyl-hexanoyl-ACP -> CO2 + ACP + 6-methyl-3-oxo-octanoyl-ACP  (cytosol_0)
   Genes: (HGD76_05965 or HGD76_13650) and HGD76_04270

140. 6-methyl-3-oxo-octanoyl-ACP:NADP+ oxidoreductase (rxn05364_c0), EC 1.1.1.0
   6-methyl-3-oxo-octanoyl-ACP + NADPH + H+ -> 6-methyl-3-hydroxy-octanoyl-ACP + NADP  (cytosol_0)
   Genes: unknown gene

141. 6-methyl-3-hydroxy-octanoyl-ACP hydro-lyase (rxn05365_c0), EC 4.2.1.0
   6-methyl-3-hydroxy-octanoyl-ACP -> 6-methyl-trans-oct-2-enoyl-ACP + H2O  (cytosol_0)
   Genes: unknown gene

142. 6-methyl-trans-oct-2-enoyl-ACP:NAD+ oxidoreductase (A-specific) (rxn05434_c0), EC 1.3.1.0
   NADH + H+ + 6-methyl-trans-oct-2-enoyl-ACP -> NAD + 6-methyl-octanoyl-ACP  (cytosol_0)
   Genes: HGD76_07810

143. 3-Oxooctodecanoyl-ACP:malonyl-[acyl-carrier-protein] C-acyltransferase (decarboxylating) (rxn05460_c0), EC 2.3.1.0
   hexadecanoyl-acp + Malonyl-acyl-carrierprotein- -> CO2 + ACP + 3-Oxooctodecanoyl-ACP  (cytosol_0)
   Genes: (HGD76_13650 or HGD76_05965) and HGD76_04270

144. 8-methyl-nonanoyl-ACP:malonyl-[acyl-carrier-protein] C-acyltransferase (decarboxylating) (rxn05421_c0), EC 2.3.1.0
   Malonyl-acyl-carrierprotein- + 8-methyl-nonanoyl-ACP -> CO2 + ACP + 10-methyl-3-oxo-undecanoyl-ACP  (cytosol_0)
   Genes: (HGD76_13650 or HGD76_05965) and HGD76_04270

145. 10-methyl-undecanoyl-ACP:malonyl-[acyl-carrier-protein] C-acyltransferase (decarboxylating) (rxn05425_c0), EC 2.3.1.0
   Malonyl-acyl-carrierprotein- + 10-methyl-undecanoyl-ACP -> CO2 + ACP + 12-methyl-3-oxo-tridecanoyl-ACP  (cytosol_0)
   Genes: HGD76_04270 and (HGD76_13650 or HGD76_05965)

146. 2.3.1.179-RXN (rxnadd01_c0)
   O-(S-9Z-hexadecenoylpantetheine-4'-phosphoryl)-L-serine residue + Malonyl-acyl-carrierprotein- + H+ -> 3-oxo-cis-vaccenoyl-ACPs + CO2 + ACP  (cytosol_0)
   Genes: ((HGD76_04270 and (HGD76_13650 or HGD76_05965)) or HGD76_21835

147. 5-methyl-3-oxo-hexanoyl-ACP:NADP+ oxidoreductase (rxn05385_c0), EC 1.1.1.0
   NADPH + 5-methyl-3-oxo-hexanoyl-ACP + H+ -> 5-methyl-3-hydroxy-hexanoyl-ACP + NADP  (cytosol_0)
   Genes: unknown gene

148. 5-methyl-3-hydroxy-hexanoyl-ACP hydro-lyase (rxn05386_c0), EC 4.2.1.0
   5-methyl-3-hydroxy-hexanoyl-ACP -> 5-methyl-trans-hex-2-enoyl-ACP + H2O  (cytosol_0)
   Genes: unknown gene

149. 5-methyl-trans-hex-2-enoyl-ACP:NAD+ oxidoreductase (A-specific) (rxn05439_c0), EC 1.3.1.0
   NADH + H+ + 5-methyl-trans-hex-2-enoyl-ACP -> NAD + 5-methyl-hexanoyl-ACP  (cytosol_0)
   Genes: HGD76_07810

150. 4-methyl-3-oxo-hexanoyl-ACP:NADP+ oxidoreductase (rxn05360_c0), EC 1.1.1.0
   NADPH + 4-methyl-3-oxo-hexanoyl-ACP + H+ -> 4-methyl-3-hydroxy-hexanoyl-ACP + NADP  (cytosol_0)
   Genes: unknown gene

151. 4-methyl-3-hydroxy-hexanoyl-ACP hydro-lyase (rxn05361_c0), EC 4.2.1.0
   4-methyl-3-hydroxy-hexanoyl-ACP -> 4-methyl-trans-hex-2-enoyl-ACP + H2O  (cytosol_0)
   Genes: unknown gene

152. 4-methyl-trans-hex-2-enoyl-ACP:NAD+ oxidoreductase (A-specific) (rxn05433_c0), EC 1.3.1.0
   NADH + H+ + 4-methyl-trans-hex-2-enoyl-ACP -> NAD + 4-methyl-hexanoyl-ACP  (cytosol_0)
   Genes: HGD76_07810

153. citrate hydroxymutase (rxn00973_c0), EC 4.2.1.3
   Citrate <-> Isocitrate  (cytosol_0)
   Genes: unknown genes and HGD76_14605

154. DNA replication (rxn13783_c0)
   -> DNA replication  (cytosol_0)
   Genes: HGD76_20065 and unknown genes and (HGD76_19095 or HGD76_17280) and HGD76_16885 and HGD76_11750 and HGD76_05140 and unknown gene and (HGD76_06910 or HGD76_19065) and HGD76_22825 and unknown gene and (HGD76_07495 or HGD76_05205) and HGD76_11680 and (HGD76_09030 or HGD76_16000 or HGD76_09000) and unknown gene and (HGD76_19735 or HGD76_16750) and unknown genes and HGD76_21340 and (HGD76_15375 or HGD76_19145) and unknown gene and HGD76_16335 and HGD76_21120